Energy Metabolism in Pyramidobacter piscolens W5455
Subsystem of EMBL GEMs Pyramidobacter piscolens W5455, a genome-scale metabolic model of Pyramidobacter piscolens W5455. It holds 5 reactions and 5 genes.
The model file names no subsystems; reactions are grouped by the subsystem or pathway that their identifiers have in BiGG, VMH, KEGG or MetaCyc, so a group may be only a fragment of its pathway.

1. Quinon:iron(III) oxidoreductase (FERIRDe)
   2 Fe3+ [extracellular space] + Ubiquinol [cytosol] -> 2 Fe2+ [extracellular space] + 2 H+ [extracellular space] + Ubiquinone [cytosol]

2. NAD:FAD oxidoreductase (NADFADOR)
   FADH2 + 2 NAD+ + Ferredoxin (reduced form 4:2) <-> FAD + 2 NADH + Ferredoxin (oxidized form 4:2)  (cytosol)
   Genes: MWL86_RS03465 [WP_009165376_1] and MWL86_RS03460 [WP_009165377_1]

3. NADH dehydrogenase (NADHDH)
   3 H+ [cytosol] + NADH [cytosol] + Ubiquinone [cytosol] -> NAD+ [cytosol] + 2 H+ [extracellular space] + Ubiquinol [cytosol]
   Genes: WP_009165839.1

4. Rubredoxin oxidoreductase (RDXR)
   NADH + 2 Rubredoxin oxidized -> H+ + NAD+ + 2 Rubredoxin reduced  (cytosol)
   Genes: rd [WP_009164262_1] and WP_009165927.1

5. Rubredoxin oxygen reductase (ROO)
   4 H+ + O2 + 4 Rubredoxin reduced -> 2 H2O + 4 Rubredoxin oxidized  (cytosol)